Methionine Metabolism in an organism or community that the file does not name
Subsystem of bg11-EX_photon_e:478.046-treatment_7h_40.5Context_Model (extrevaro/e-merlin), a genome-scale metabolic model of an organism or community that the file does not name. It holds 5 reactions and 3 genes.
The model file names no subsystems; reactions are grouped by the subsystem or pathway that their identifiers have in BiGG, VMH, KEGG or MetaCyc, so a group may be only a fragment of its pathway.

- H2O + S-Adenosyl-L-homocysteine → Adenosine + L-Homocysteine in the cytosol. Adenosylhomocysteinase (EC 3.3.1.1), encoded by SGL_RS09665.
- L-Homocysteine + 5-Methyltetrahydrofolate → H+ + L-Methionine + 5,6,7,8-Tetrahydrofolate in the cytosol. Methionine synthase (EC 2.1.1.13), encoded by SGL_RS14710.
- H2O + ATP C10H12N5O13P3 + L-Methionine → Diphosphate + Phosphate + S-Adenosyl-L-methionine in the cytosol. Methionine adenosyltransferase (EC 2.5.1.6), encoded by SGL_RS03470.
- Acetyl-CoA + L-Homoserine → Coenzyme A + O Acetyl L homoserine C6H11NO4 in the cytosol. Homoserine O trans acetylase (EC 2.3.1.31), no gene assigned.
- Hydrogen sulfide + O Acetyl L homoserine C6H11NO4 → H+ + Acetate + L-Homocysteine in the cytosol. O acetylhomoserine  thiol  lyase (EC 2.5.1.49), no gene assigned.